One subsystem of AGORA 1.03 Spirosoma linguale DSM 74, a genome-scale metabolic model of Spirosoma linguale DSM 74: 177 reactions and 29 genes (part 1 of 2).

reaction | equation | compartment | EC | gene rule | PMID
14-methyl-hexa-decanoyl-ACP[acyl-carrier-protein] transferase | 14-methyl-hexa-decanoyl-ACP + CoA <-> acyl carrier protein + fa12coa,Anteiso-C17:0 CoA Anteisoheptadecanoyl-CoA | cytosol | - | g.1845.peg.4286 | -
2-methylbutanoyl-CoA[acyl-carrier-protein] transferase | 2-methylbutanoyl-CoA(4-) + acyl carrier protein <-> 2-methylbutanoyl-ACP,2-methylbutyryl-ACP + CoA | cytosol | - | g.1845.peg.4286 | -
12-methyl-tetra-decanoyl-ACP[acyl-carrier-protein] transferase | 12-methyl-tetra-decanoyl-ACP + CoA <-> acyl carrier protein + fa4coa,Anteiso-C15:0 CoA Anteisopentadecanoyl-CoA | cytosol | - | g.1845.peg.4286 | -
2-methylpropionyl-CoA[acyl-carrier-protein] transferase | acyl carrier protein + isobutyryl-CoA(4-) <-> 2-methylpropionyl-ACP,isobutyryl-ACP + CoA | cytosol | - | g.1845.peg.4286 | -
14-methyl-pentadecanoyl-ACP[acyl-carrier-protein] transferase | 14-methyl-pentadecanoyl-ACP + CoA <-> acyl carrier protein + fa6coa,Iso-C16:0 CoA Isohexadecanoyl-CoA | cytosol | - | g.1845.peg.4286 | -
15-methyl-hexa-decanoyl-ACP[acyl-carrier-protein] transferase | 15-methyl-hexa-decanoyl-ACP + CoA <-> acyl carrier protein + fa11coa, Iso-C17:0 CoA Isoheptadecanoyl-CoA | cytosol | - | g.1845.peg.4286 | -
13-methyl-tetra-decanoyl-ACP[acyl-carrier-protein] transferase | 13-methyl-tetra-decanoyl-ACP + CoA <-> acyl carrier protein + fa3coa,Iso-C15:0 CoA Isopentadecanoyl-CoA | cytosol | - | g.1845.peg.4286 | -
12-methyl-tridecanoyl-ACP[acyl-carrier-protein] transferase | 12-methyl-tridecanoyl-ACP + CoA <-> acyl carrier protein + fa1coa,Iso-C14:0 CoA Isotetradecanoyl-CoA | cytosol | - | g.1845.peg.4286 | -
3-methylbutanoyl-CoA[acyl-carrier-protein] transferase | acyl carrier protein + Isovaleryl-CoA <-> 3-methylbutanoyl-ACP,isovaleryl-ACP + CoA | cytosol | - | g.1845.peg.4286 | -
hexadecanoyl-ACP[acyl-carrier-protein] transferase | CoA + Palmitoyl-ACP (n-C16:0ACP) <-> acyl carrier protein + Palmitoyl-CoA (n-C16:0CoA) | cytosol | - | g.1845.peg.4286 | -
stearyl-ACP[acyl-carrier-protein] transferase | CoA + Octadecanoyl-ACP (n-C18:0ACP) <-> acyl carrier protein + Stearoyl-CoA (n-C18:0CoA) | cytosol | - | g.1845.peg.4286 | -
tetradecanoyl-ACP[acyl-carrier-protein] transferase | CoA + Myristoyl-ACP (n-C14:0ACP) <-> acyl carrier protein + Tetradecanoyl-CoA (n-C14:0CoA) | cytosol | - | g.1845.peg.4286 | -
myristoyl-1-acylglycerol-3-phosphate O-acyltransferase | 1-tetradecanoyl-sn-glycerol 3-phosphate + Tetradecanoyl-CoA (n-C14:0CoA) -> CoA + 1,2-ditetradecanoyl-sn-glycerol 3-phosphate | cytosol | - | g.1845.peg.3244 or g.1845.peg.4438 | -
CDP-diacylglycerol synthetase (n-C14:0) | CTP + H+ + 1,2-ditetradecanoyl-sn-glycerol 3-phosphate -> CDP-1,2-ditetradecanoylglycerol + Diphosphate | cytosol | 2.7.7.41 | g.1845.peg.1821 | -
Phosphatidylglycerol synthase (n-C14:0) | CDP-1,2-ditetradecanoylglycerol + Glycerol 3-phosphate -> CMP + H+ + Phosphatidylglycerophosphate (ditetradecanoyl, n-C14:0) | cytosol | - | g.1845.peg.694 | -
phosphatidylglycerol phosphate phosphatase (n-C14:0) | H2O + Phosphatidylglycerophosphate (ditetradecanoyl, n-C14:0) -> Phosphatidylglycerol (ditetradecanoyl, n-C14:0) + phosphate | cytosol | - | g.1845.peg.14 | -
Phosphatidylserine syntase (n-C14:0) | CDP-1,2-ditetradecanoylglycerol + L-serine -> CMP + H+ + phosphatidylserine (ditetradecanoyl, n-C14:0) | cytosol | - | g.1845.peg.2049 | -
Phosphatidylserine decarboxylase (n-C14:0) | H+ + phosphatidylserine (ditetradecanoyl, n-C14:0) -> CO2 + phosphatidylethanolamine (ditetradecanoyl, n-C14:0) | cytosol | - | g.1845.peg.5535 or g.1845.peg.2295 | -
stearoyl-1-acylglycerol-3-phosphate O-acyltransferase | 1-octadecanoyl-sn-glycerol 3-phosphate + Stearoyl-CoA (n-C18:0CoA) -> CoA + 1,2-dioctadecanoyl-sn-glycerol 3-phosphate | cytosol | - | g.1845.peg.3244 or g.1845.peg.4438 | -
CDP-diacylglycerol synthetase (n-C18:0) | CTP + H+ + 1,2-dioctadecanoyl-sn-glycerol 3-phosphate -> CDP-1,2-dioctadecanoylglycerol + Diphosphate | cytosol | 2.7.7.41 | g.1845.peg.1821 | -
Phosphatidylglycerol synthase (n-C18:0) | CDP-1,2-dioctadecanoylglycerol + Glycerol 3-phosphate -> CMP + H+ + Phosphatidylglycerophosphate (dioctadecanoyl, n-C18:0) | cytosol | 2.7.8.5 | g.1845.peg.694 | -
phosphatidylglycerol phosphate phosphatase (n-C18:0) | H2O + Phosphatidylglycerophosphate (dioctadecanoyl, n-C18:0) -> Phosphatidylglycerol (dioctadecanoyl, n-C18:0) + phosphate | cytosol | 3.1.3.27 | g.1845.peg.14 | -
stearoyl-cardiolipin synthase | 2 Phosphatidylglycerol (dioctadecanoyl, n-C18:0) <-> cardiolipin (tetraoctadecanoyl, n-C18:0) + Glycerol | cytosol | - | unknown gene | -
anteisoheptadecanoyl-cardiolipin synthase | 2 Phosphatidylglycerol (14-methyl-hexadecanoyl, anteiso-C17) <-> cardiolipin (14-methyl-hexadecanoyl, anteiso-C17) + Glycerol | cytosol | - | unknown gene | -
isoheptadecanoyl-cardiolipin synthase | 2 Phosphatidylglycerol (15-methyl-hexadecanoyl, iso-C17) <-> cardiolipin (15-methyl-hexadecanoyl, iso-C17) + Glycerol | cytosol | - | unknown gene | -
Glycerol Kinase | ATP + Glycerol -> ADP + Glycerol 3-phosphate + H+ | cytosol | 2.7.1.30 | g.1845.peg.5352 | -
glycerol-3-phosphate acyltransferase (C12:0) | Dodecanoyl-ACP (n-C12:0ACP) + Glycerol 3-phosphate -> 1-acyl-sn-glycerol 3-phosphate(2-) + acyl carrier protein | cytosol | 2.3.1.15 | g.1845.peg.4060 and g.1845.peg.5197 | -
1-tetradecanoyl-sn-glycerol 3-phosphate O-acyltransferase (n-C12:0) | 1-acyl-sn-glycerol 3-phosphate(2-) + Dodecanoyl-ACP (n-C12:0ACP) -> acyl carrier protein + 1,2-didodecanoyl-sn-glycerol 3-phosphate | cytosol | 2.3.1.51 | g.1845.peg.4438 or g.1845.peg.3244 | -
CDP-diacylglycerol synthetase (n-C12:0) | CTP + H+ + 1,2-didodecanoyl-sn-glycerol 3-phosphate -> CDP-1,2-didodecanoylglycerol + Diphosphate | cytosol | 2.7.7.41 | g.1845.peg.1821 | -
Phosphatidylglycerol synthase (n-C12:0) | CDP-1,2-didodecanoylglycerol + Glycerol 3-phosphate -> CMP + H+ + Phosphatidylglycerophosphate (didodecanoyl, n-C12:0) | cytosol | 2.7.8.5 | g.1845.peg.694 | -
phosphatidylglycerol phosphate phosphatase (n-C14:0) | H2O + Phosphatidylglycerophosphate (didodecanoyl, n-C12:0) -> Phosphatidylglycerol (didodecanoyl, n-C12:0) + phosphate | cytosol | 3.1.3.27 | g.1845.peg.14 | -
Phosphatidylserine syntase (n-C12:0) | CDP-1,2-didodecanoylglycerol + L-serine -> CMP + H+ + phosphatidylserine (didodecanoyl, n-C12:0) | cytosol | 2.7.8.8 | g.1845.peg.2049 | -
Phosphatidylserine decarboxylase (n-C12:0) | H+ + phosphatidylserine (didodecanoyl, n-C12:0) -> CO2 + phosphatidylethanolamine (didodecanoyl, n-C12:0) | cytosol | 4.1.1.65 | g.1845.peg.5535 or g.1845.peg.2295 | -
Lysophospholipase L1 (2-acylglycerophosphotidate, n-C12:0) | 1-acyl-sn-glycerol 3-phosphate(2-) + H2O -> laurate + Glycerol 3-phosphate + H+ | cytosol | - | g.1845.peg.6464 or g.1845.peg.2649 or g.1845.peg.4962 or g.1845.peg.2701 | -
glycerol-3-phosphate acyltransferase (C14:0) | Glycerol 3-phosphate + Myristoyl-ACP (n-C14:0ACP) -> 1-tetradecanoyl-sn-glycerol 3-phosphate + acyl carrier protein | cytosol | 2.3.1.15 | g.1845.peg.5197 and g.1845.peg.4060 | -
1-tetradecanoyl-sn-glycerol 3-phosphate O-acyltransferase (n-C14:0) | 1-tetradecanoyl-sn-glycerol 3-phosphate + Myristoyl-ACP (n-C14:0ACP) -> acyl carrier protein + 1,2-ditetradecanoyl-sn-glycerol 3-phosphate | cytosol | 2.3.1.51 | g.1845.peg.3244 or g.1845.peg.4438 | -
Lysophospholipase L1 (2-acylglycerophosphotidate, n-C14:0) | 1-tetradecanoyl-sn-glycerol 3-phosphate + H2O -> Glycerol 3-phosphate + H+ + tetradecanoate (n-C14:0) | cytosol | - | g.1845.peg.4962 or g.1845.peg.2701 or g.1845.peg.6464 or g.1845.peg.2649 | -
glycerol-3-phosphate acyltransferase (C14:1) | Glycerol 3-phosphate + cis-tetradec-7-enoyl-[acyl-carrier protein] (n-C14:1) -> 1-tetradec-7-enoyl-sn-glycerol 3-phosphate + acyl carrier protein | cytosol | 2.3.1.15 | g.1845.peg.5197 and g.1845.peg.4060 | -
1-tetradec-7-enoyl-sn-glycerol 3-phosphate O-acyltransferase (n-C14:1) | 1-tetradec-7-enoyl-sn-glycerol 3-phosphate + cis-tetradec-7-enoyl-[acyl-carrier protein] (n-C14:1) -> acyl carrier protein + 1,2-ditetradec-7-enoyl-sn-glycerol 3-phosphate | cytosol | 2.3.1.51 | g.1845.peg.4438 or g.1845.peg.3244 | -
CDP-diacylglycerol synthetase (n-C14:1) | CTP + H+ + 1,2-ditetradec-7-enoyl-sn-glycerol 3-phosphate -> CDP-1,2-ditetradec-7-enoylglycerol + Diphosphate | cytosol | 2.7.7.41 | g.1845.peg.1821 | -
Phosphatidylglycerol synthase (n-C14:1) | CDP-1,2-ditetradec-7-enoylglycerol + Glycerol 3-phosphate -> CMP + H+ + Phosphatidylglycerophosphate (ditetradec-7-enoyl, n-C14:1) | cytosol | - | g.1845.peg.694 | -
phosphatidylglycerol phosphate phosphatase (n-C14:1) | H2O + Phosphatidylglycerophosphate (ditetradec-7-enoyl, n-C14:1) -> Phosphatidylglycerol (ditetradec-7-enoyl, n-C14:1) + phosphate | cytosol | - | g.1845.peg.14 | -
Phosphatidylserine syntase (n-C14:1) | CDP-1,2-ditetradec-7-enoylglycerol + L-serine -> CMP + H+ + phosphatidylserine (ditetradec-7-enoyl, n-C14:1) | cytosol | - | g.1845.peg.2049 | -
Phosphatidylserine decarboxylase (n-C14:1) | H+ + phosphatidylserine (ditetradec-7-enoyl, n-C14:1) -> CO2 + phosphatidylethanolamine (ditetradec-7-enoyl, n-C14:1) | cytosol | - | g.1845.peg.2295 or g.1845.peg.5535 | -
Lysophospholipase L1 (2-acylglycerophosphotidate, n-C14:1) | 1-tetradec-7-enoyl-sn-glycerol 3-phosphate + H2O -> Glycerol 3-phosphate + H+ + tetradecenoate (n-C14:1) | cytosol | - | g.1845.peg.6464 or g.1845.peg.2649 or g.1845.peg.4962 or g.1845.peg.2701 | -
glycerol-3-phosphate acyltransferase (C16:0) | Glycerol 3-phosphate + Palmitoyl-ACP (n-C16:0ACP) -> 1-hexadecanoyl-sn-glycerol 3-phosphate + acyl carrier protein | cytosol | 2.3.1.15 | g.1845.peg.4060 and g.1845.peg.5197 | -
palmitoyl-1-acylglycerol-3-phosphate O-acyltransferase | 1-hexadecanoyl-sn-glycerol 3-phosphate + Palmitoyl-CoA (n-C16:0CoA) -> CoA + 1,2-dihexadecanoyl-sn-glycerol 3-phosphate | cytosol | - | g.1845.peg.4438 or g.1845.peg.3244 | -
CDP-diacylglycerol synthetase (n-C16:0) | CTP + H+ + 1,2-dihexadecanoyl-sn-glycerol 3-phosphate -> CDP-1,2-dihexadecanoylglycerol + Diphosphate | cytosol | 2.7.7.41 | g.1845.peg.1821 | -
Phosphatidylglycerol synthase (n-C16:0) | CDP-1,2-dihexadecanoylglycerol + Glycerol 3-phosphate -> CMP + H+ + Phosphatidylglycerophosphate (dihexadecanoyl, n-C16:0) | cytosol | 2.7.8.5 | g.1845.peg.694 | -
phosphatidylglycerol phosphate phosphatase (n-C16:0) | H2O + Phosphatidylglycerophosphate (dihexadecanoyl, n-C16:0) -> Phosphatidylglycerol (dihexadecanoyl, n-C16:0) + phosphate | cytosol | 3.1.3.27 | g.1845.peg.14 | -
Phosphatidylserine syntase (n-C16:0) | CDP-1,2-dihexadecanoylglycerol + L-serine -> CMP + H+ + phosphatidylserine (dihexadecanoyl, n-C16:0) | cytosol | 2.7.8.8 | g.1845.peg.2049 | -
Phosphatidylserine decarboxylase (n-C16:0) | H+ + phosphatidylserine (dihexadecanoyl, n-C16:0) -> CO2 + phosphatidylethanolamine (dihexadecanoyl, n-C16:0) | cytosol | 4.1.1.65 | g.1845.peg.5535 or g.1845.peg.2295 | -
1-hexadecanoyl-sn-glycerol 3-phosphate O-acyltransferase (n-C16:0) | 1-hexadecanoyl-sn-glycerol 3-phosphate + Palmitoyl-ACP (n-C16:0ACP) -> acyl carrier protein + 1,2-dihexadecanoyl-sn-glycerol 3-phosphate | cytosol | 2.3.1.51 | g.1845.peg.3244 or g.1845.peg.4438 | -
Lysophospholipase L1 (2-acylglycerophosphotidate, n-C16:0) | 1-hexadecanoyl-sn-glycerol 3-phosphate + H2O -> Glycerol 3-phosphate + H+ + Hexadecanoate (n-C16:0) | cytosol | - | g.1845.peg.2701 or g.1845.peg.4962 or g.1845.peg.2649 or g.1845.peg.6464 | -
glycerol-3-phosphate acyltransferase (C16:1) | Glycerol 3-phosphate + cis-hexadec-9-enoyl-[acyl-carrier protein] (n-C16:1) -> 1-hexadec-9-enoyl-sn-glycerol 3-phosphate + acyl carrier protein | cytosol | 2.3.1.15 | g.1845.peg.5197 and g.1845.peg.4060 | -
1-hexadec-7-enoyl-sn-glycerol 3-phosphate O-acyltransferase (n-C16:1) | 1-hexadec-9-enoyl-sn-glycerol 3-phosphate + cis-hexadec-9-enoyl-[acyl-carrier protein] (n-C16:1) -> acyl carrier protein + 1,2-dihexadec-9-enoyl-sn-glycerol 3-phosphate | cytosol | 2.3.1.51 | g.1845.peg.4438 or g.1845.peg.3244 | -
CDP-diacylglycerol synthetase (n-C16:1) | CTP + H+ + 1,2-dihexadec-9-enoyl-sn-glycerol 3-phosphate -> CDP-1,2-dihexadec-9-enoylglycerol + Diphosphate | cytosol | 2.7.7.41 | g.1845.peg.1821 | -
Phosphatidylglycerol synthase (n-C16:1) | CDP-1,2-dihexadec-9-enoylglycerol + Glycerol 3-phosphate -> CMP + H+ + Phosphatidylglycerophosphate (dihexadec-9-enoyl, n-C16:1) | cytosol | 2.7.8.5 | g.1845.peg.694 | -
phosphatidylglycerol phosphate phosphatase (n-C16:1) | H2O + Phosphatidylglycerophosphate (dihexadec-9-enoyl, n-C16:1) -> Phosphatidylglycerol (dihexadec-9-enoyl, n-C16:1) + phosphate | cytosol | 3.1.3.27 | g.1845.peg.14 | -
Phosphatidylserine syntase (n-C16:1) | CDP-1,2-dihexadec-9-enoylglycerol + L-serine -> CMP + H+ + phosphatidylserine (dihexadec-9-enoyl, n-C16:1) | cytosol | 2.7.8.8 | g.1845.peg.2049 | -
Phosphatidylserine decarboxylase (n-C16:1) | H+ + phosphatidylserine (dihexadec-9-enoyl, n-C16:1) -> CO2 + phosphatidylethanolamine (dihexadec-9enoyl, n-C16:1) | cytosol | 4.1.1.65 | g.1845.peg.5535 or g.1845.peg.2295 | -
Lysophospholipase L1 (2-acylglycerophosphotidate, n-C16:1) | 1-hexadec-9-enoyl-sn-glycerol 3-phosphate + H2O -> Glycerol 3-phosphate + H+ + Hexadecenoate (n-C16:1) | cytosol | - | g.1845.peg.6464 or g.1845.peg.2649 or g.1845.peg.4962 or g.1845.peg.2701 | -
glycerol-3-phosphate acyltransferase (C18:0) | Glycerol 3-phosphate + Octadecanoyl-ACP (n-C18:0ACP) -> 1-octadecanoyl-sn-glycerol 3-phosphate + acyl carrier protein | cytosol | 2.3.1.15 | g.1845.peg.5197 and g.1845.peg.4060 | -
1-octadecanoyl-sn-glycerol 3-phosphate O-acyltransferase (n-C18:0) | 1-octadecanoyl-sn-glycerol 3-phosphate + Octadecanoyl-ACP (n-C18:0ACP) -> acyl carrier protein + 1,2-dioctadecanoyl-sn-glycerol 3-phosphate | cytosol | 2.3.1.51 | g.1845.peg.3244 or g.1845.peg.4438 | -
Phosphatidate phosphatase (n-C18:0) | H2O + 1,2-dioctadecanoyl-sn-glycerol 3-phosphate -> 1,2-Diacyl-sn-glycerol (dioctadecanoyl, n-C18:0) + phosphate | cytosol | - | - | -
diacylglycerol kinase (n-C18:0) | 1,2-Diacyl-sn-glycerol (dioctadecanoyl, n-C18:0) + ATP -> ADP + H+ + 1,2-dioctadecanoyl-sn-glycerol 3-phosphate | cytosol | - | g.1845.peg.977 | -
Lysophospholipase L1 (2-acylglycerophosphotidate, n-C18:0) | 1-octadecanoyl-sn-glycerol 3-phosphate + H2O -> Glycerol 3-phosphate + H+ + octadecanoate (n-C18:0) | cytosol | - | g.1845.peg.4962 or g.1845.peg.2701 or g.1845.peg.6464 or g.1845.peg.2649 | -
glycerol-3-phosphate acyltransferase (C18:1) | Glycerol 3-phosphate + cis-octadec-11-enoyl-[acyl-carrier protein] (n-C18:1) -> 1-octadec-11-enoyl-sn-glycerol 3-phosphate + acyl carrier protein | cytosol | 2.3.1.15 | g.1845.peg.4060 and g.1845.peg.5197 | -
1-octadec-7-enoyl-sn-glycerol 3-phosphate O-acyltransferase (n-C18:1) | 1-octadec-11-enoyl-sn-glycerol 3-phosphate + cis-octadec-11-enoyl-[acyl-carrier protein] (n-C18:1) -> acyl carrier protein + 1,2-dioctadec-11-enoyl-sn-glycerol 3-phosphate | cytosol | 2.3.1.51 | g.1845.peg.4438 or g.1845.peg.3244 | -
CDP-diacylglycerol synthetase (n-C18:1) | CTP + H+ + 1,2-dioctadec-11-enoyl-sn-glycerol 3-phosphate -> CDP-1,2-dioctadec-11-enoylglycerol + Diphosphate | cytosol | 2.7.7.41 | g.1845.peg.1821 | -
Phosphatidylglycerol synthase (n-C18:1) | CDP-1,2-dioctadec-11-enoylglycerol + Glycerol 3-phosphate -> CMP + H+ + Phosphatidylglycerophosphate (dioctadec-11-enoyl, n-C18:1) | cytosol | 2.7.8.5 | g.1845.peg.694 | -
phosphatidylglycerol phosphate phosphatase (n-C18:1) | H2O + Phosphatidylglycerophosphate (dioctadec-11-enoyl, n-C18:1) -> Phosphatidylglycerol (dioctadec-11-enoyl, n-C18:1) + phosphate | cytosol | 3.1.3.27 | g.1845.peg.14 | -
Phosphatidylserine syntase (n-C18:1) | CDP-1,2-dioctadec-11-enoylglycerol + L-serine -> CMP + H+ + phosphatidylserine (dioctadec-11-enoyl, n-C18:1) | cytosol | 2.7.8.8 | g.1845.peg.2049 | -
Phosphatidylserine decarboxylase (n-C18:1) | H+ + phosphatidylserine (dioctadec-11-enoyl, n-C18:1) -> CO2 + phosphatidylethanolamine (dioctadec-11-enoyl, n-C18:1) | cytosol | 4.1.1.65 | g.1845.peg.5535 or g.1845.peg.2295 | -
Lysophospholipase L1 (2-acylglycerophosphotidate, n-C18:1) | 1-octadec-11-enoyl-sn-glycerol 3-phosphate + H2O -> Glycerol 3-phosphate + H+ + octadecenoate (n-C18:1) | cytosol | - | g.1845.peg.2701 or g.1845.peg.4962 or g.1845.peg.2649 or g.1845.peg.6464 | -
anteisopentadecanoyl-glycerol-3-phosphate O-acyltransferase | fa4coa,Anteiso-C15:0 CoA Anteisopentadecanoyl-CoA + Glycerol 3-phosphate + H+ -> 1-anteisopentadecanoyl-sn-glycerol 3-phosphate (12-methyl-tetradecanoyl, anteiso-C15) + CoA | cytosol | - | g.1845.peg.4060 and g.1845.peg.5197 | -
anteisopentadecanoyl-1-acylglycerol-3-phosphate O-acyltransferase | 1-anteisopentadecanoyl-sn-glycerol 3-phosphate (12-methyl-tetradecanoyl, anteiso-C15) + fa4coa,Anteiso-C15:0 CoA Anteisopentadecanoyl-CoA -> CoA + H+ + 1,2-dianteisopentadecanoyl-sn-glycerol 3-phosphate (12-methyl-tetradecanoyl, anteiso-C15) | cytosol | - | g.1845.peg.3244 or g.1845.peg.4438 | -
anteisopentadecanoyl-phosphatidate cytidylyltransferase | CTP + H+ + 1,2-dianteisopentadecanoyl-sn-glycerol 3-phosphate (12-methyl-tetradecanoyl, anteiso-C15) -> CDP-1,2-dianteisopentadecanoylglycerol (12-methyl-tetradecanoyl, anteiso-C15) + Diphosphate | cytosol | - | g.1845.peg.1821 | -
anteisopentadecanoyl-CDPdiacylglycerolsn-glycerol-3-phosphate 3-phosphatidyltransferase | CDP-1,2-dianteisopentadecanoylglycerol (12-methyl-tetradecanoyl, anteiso-C15) + Glycerol 3-phosphate -> CMP + H+ + Phosphatidylglycerophosphate (12-methyl-tetradecanoyl, anteiso-C15) | cytosol | - | g.1845.peg.694 | -
anteisopentadecanoyl-Phosphatidylglycerophosphate phosphohydrolase | H2O + Phosphatidylglycerophosphate (12-methyl-tetradecanoyl, anteiso-C15) -> Phosphatidylglycerol (12-methyl-tetradecanoyl, anteiso-C15) + phosphate | cytosol | - | g.1845.peg.14 | -
anteisopentadecanoyl-CDPdiacylglycerol-serine O-phosphatidyltransferase | CDP-1,2-dianteisopentadecanoylglycerol (12-methyl-tetradecanoyl, anteiso-C15) + L-serine -> CMP + H+ + Phosphatidylserine (12-methyl-tetradecanoyl, anteiso-C15) | cytosol | - | g.1845.peg.2049 | -
anteisopentadecanoyl-phosphatidylserine decarboxylase | H+ + Phosphatidylserine (12-methyl-tetradecanoyl, anteiso-C15) -> CO2 + Phosphatidylethanolamine (12-methyl-tetradecanoyl, anteiso-C15) | cytosol | - | g.1845.peg.2295 or g.1845.peg.5535 | -
anteisoheptadecanoyl-glycerol-3-phosphate O-acyltransferase | fa12coa,Anteiso-C17:0 CoA Anteisoheptadecanoyl-CoA + Glycerol 3-phosphate -> 1-anteisoheptadecanoyl-sn-glycerol 3-phosphate (14-methyl-hexadecanoyl, anteiso-C17) + CoA | cytosol | - | g.1845.peg.5197 and g.1845.peg.4060 | -
anteisoheptadecanoyl-1-acylglycerol-3-phosphate O-acyltransferase | 1-anteisoheptadecanoyl-sn-glycerol 3-phosphate (14-methyl-hexadecanoyl, anteiso-C17) + fa12coa,Anteiso-C17:0 CoA Anteisoheptadecanoyl-CoA -> CoA + 1,2-dianteisoheptadecanoyl-sn-glycerol 3-phosphate (14-methyl-hexadecanoyl, anteiso-C17) | cytosol | - | g.1845.peg.3244 or g.1845.peg.4438 | -
anteisoheptadecanoyl-phosphatidate cytidylyltransferase | CTP + H+ + 1,2-dianteisoheptadecanoyl-sn-glycerol 3-phosphate (14-methyl-hexadecanoyl, anteiso-C17) -> CDP-1,2-dianteisoheptadecanoylglycerol (14-methyl-hexadecanoyl, anteiso-C17) + Diphosphate | cytosol | - | g.1845.peg.1821 | -
anteisoheptadecanoyl-CDPdiacylglycerolsn-glycerol-3-phosphate 3-phosphatidyltransferase | CDP-1,2-dianteisoheptadecanoylglycerol (14-methyl-hexadecanoyl, anteiso-C17) + Glycerol 3-phosphate -> CMP + H+ + Phosphatidylglycerophosphate (14-methyl-hexadecanoyl, anteiso-C17) | cytosol | - | g.1845.peg.694 | -
anteisoheptadecanoyl-Phosphatidylglycerophosphate phosphohydrolase | H2O + Phosphatidylglycerophosphate (14-methyl-hexadecanoyl, anteiso-C17) -> Phosphatidylglycerol (14-methyl-hexadecanoyl, anteiso-C17) + phosphate | cytosol | - | g.1845.peg.14 | -
anteisoheptadecanoyl-CDPdiacylglycerol-serine O-phosphatidyltransferase | CDP-1,2-dianteisoheptadecanoylglycerol (14-methyl-hexadecanoyl, anteiso-C17) + L-serine -> CMP + H+ + Phosphatidylserine (14-methyl-hexadecanoyl, anteiso-C17) | cytosol | - | g.1845.peg.2049 | -
anteisoheptadecanoyl-phosphatidylserine decarboxylase | H+ + Phosphatidylserine (14-methyl-hexadecanoyl, anteiso-C17) -> CO2 + Phosphatidylethanolamine (14-methyl-hexadecanoyl, anteiso-C17) | cytosol | - | g.1845.peg.5535 or g.1845.peg.2295 | -
anteisoheptadecanoyl-phosphatidic acid phosphatase | H2O + 1,2-dianteisoheptadecanoyl-sn-glycerol 3-phosphate (14-methyl-hexadecanoyl, anteiso-C17) -> 1,2-Dianteisoheptadecanoyl-sn-glycerol + phosphate | cytosol | - | - | -
anteisoheptadecanoyl-Diacylglycerol kinase | 1,2-Dianteisoheptadecanoyl-sn-glycerol + ATP -> ADP + H+ + 1,2-dianteisoheptadecanoyl-sn-glycerol 3-phosphate (14-methyl-hexadecanoyl, anteiso-C17) | cytosol | - | g.1845.peg.977 | -
isotetradecanoyl-glycerol-3-phosphate O-acyltransferase | Glycerol 3-phosphate + H+ + fa1coa,Iso-C14:0 CoA Isotetradecanoyl-CoA -> 1-isotetradecanoyl-sn-glycerol 3-phosphate (12-methyl-tridecanoyl, iso-C14) + CoA | cytosol | - | g.1845.peg.4060 and g.1845.peg.5197 | -
isotetradecanoyl-1-acylglycerol-3-phosphate O-acyltransferase | 1-isotetradecanoyl-sn-glycerol 3-phosphate (12-methyl-tridecanoyl, iso-C14) + fa1coa,Iso-C14:0 CoA Isotetradecanoyl-CoA -> CoA + H+ + 1,2-diisotetradecanoyl-sn-glycerol 3-phosphate (12-methyl-tridecanoyl, iso-C14) | cytosol | - | g.1845.peg.4438 or g.1845.peg.3244 | -

Subsystem: Glycerophospholipid metabolism